Aminosugar metabolism in Lachnoclostridium nov ERR1022388
Subsystem of AGORA2 Lachnoclostridium nov ERR1022388, a genome-scale metabolic model of Lachnoclostridium nov ERR1022388, version 2.01. It holds 10 reactions and 8 genes.
Reactions are grouped by the subsystem they have in other AGORA2 strains.

1. N-Acetylglucosamine 2-Epimerase, EC 5.1.3.8
   N-acetyl-D-glucosamine <-> N-acetyl-D-mannosamine  (cytoplasm)
   Genes: ERR1022388.contigs.RAST.CDS.38
   KEGG R01207; MetaNetX MNXR95247

2. N-Acetylglucosamine-6-Phosphate Deacetylase, EC 3.5.1.25
   N-acetyl-D-glucosamine 6-phosphate(2-) + H2O -> Acetate + D-Glucosamine 6-phosphate  (cytoplasm)
   Genes: ERR1022388.contigs.RAST.CDS.295
   Rhea 22939; KEGG R02059; MetaNetX MNXR95528

3. Glucosamine-6-Phosphate Deaminase, EC 3.5.99.6
   D-Glucosamine 6-phosphate + H2O -> D-Fructose 6-phosphate + Ammonium  (cytoplasm)
   Genes: ERR1022388.contigs.RAST.CDS.294
   Rhea 12175; KEGG R00765; MetaNetX MNXR99905

4. Glutamine-Fructose-6-Phosphate Transaminase, EC 2.6.1.16
   D-Fructose 6-phosphate + L-glutamine -> D-Glucosamine 6-phosphate + L-glutamate  (cytoplasm)
   Genes: ERR1022388.contigs.RAST.CDS.1451
   MetaNetX MNXR100107

5. UDP-N-Acetylglucosamine Diphosphorylase, EC 2.7.7.23
   N-Acetyl-D-glucosamine 1-phosphate + H+ + UTP -> Diphosphate + UDP-N-acetyl-alpha-D-glucosamine(2-)  (cytoplasm)
   Genes: ERR1022388.contigs.RAST.CDS.2211 and unknown gene
   MetaNetX MNXR105033

6. UDP-N-acetylglucosamine 2-epimerase, EC 5.1.3.14
   UDP-N-acetyl-alpha-D-glucosamine(2-) <-> UDP-N-acetyl-D-mannosamine  (cytoplasm)
   MetaNetX MNXR55976

7. beta-1,4-N-acetylmannosaminyltransferase, EC 2.4.1.187
   UDP-N-acetyl-D-mannosamine + Undecaprenyl diphospho N-acetyl-glucosamine <-> N-Acetyl-beta-D-mannosaminyl-1,4-N-acetyl-D- glucosaminyldiphosphoundecaprenol + H+ + UDP  (cytoplasm)
   MetaNetX MNXR71097

8. UDP-N-Acetylglucosamine 4-Epimerase, EC 5.1.3.7
   UDP-N-acetyl-alpha-D-glucosamine(2-) <-> UDP-N-acetyl-D-galactosamine(2-)  (cytoplasm)
   Genes: ERR1022388.contigs.RAST.CDS.1516
   MetaNetX MNXR55978

9. UDP-N-acetylglucosamine 1-carboxyvinyltransferase (EC 2.5.1.7)
   Phosphoenolpyruvate + UDP-N-acetyl-alpha-D-glucosamine(2-) <-> phosphate + UDP-N-acetyl-3-O-(1-carboxyvinyl)-D-glucosamine  (cytoplasm)
   Genes: ERR1022388.contigs.RAST.CDS.1747
   MetaNetX MNXR55980

10. UDPgalactopyranose mutase, EC 5.4.99.9
   UDP-D-galactose(2-) -> UDP-D-galacto-1,4-furanose  (cytoplasm)
   Genes: ERR1022388.contigs.RAST.CDS.1452
   MetaNetX MNXR55999